One subsystem of AGORA2 Providencia alcalifaciens RIMD 1656011, a genome-scale metabolic model of Providencia alcalifaciens RIMD 1656011, version 2.01: 30 reactions and 22 genes.
Reactions are grouped by the subsystem they have in other AGORA2 strains.

1. 3-deoxy-D-manno-octulosonic-acid 8-phosphate synthease, reversible, EC 2.5.1.55
   D-Arabinose 5-phosphate + H2O + Phosphoenolpyruvate <=> 3-Deoxy-D-manno-octulosonate 8-phosphate + phosphate  (cytoplasm)
   Genes: HMPREF1565_RS15285
   MetaNetX MNXR3176

2. 3-deoxy-manno-octulosonate-8-phosphatase, EC 3.1.3.45
   H2O + 3-Deoxy-D-manno-octulosonate 8-phosphate => 3-Deoxy-D-manno-2-octulosonate + phosphate  (cytoplasm)
   Genes: HMPREF1565_RS16595
   MetaNetX MNXR3175

3. 3-deoxy-manno-octulosonate cytidylyltransferase, EC 2.7.7.38
   CTP + 3-Deoxy-D-manno-2-octulosonate => CMP-3-deoxy-D-manno-octulosonate + Diphosphate  (cytoplasm)
   Genes: HMPREF1565_RS07265
   MetaNetX MNXR69298

4. 3-deoxy-D-manno-octulosonic acid transferase, EC 2.4.99.13
   CMP-3-deoxy-D-manno-octulosonate + KDO-lipid IV(A) <=> CMP + H+ + KDO(2)-lipid IV(A)  (cytoplasm)
   Genes: HMPREF1565_RS02505
   MetaNetX MNXR3620

5. Endotoxin Synthesis (lauroyl transferase), EC 2.3.1.-
   Dodecanoyl-ACP (n-C12:0ACP) + KDO(2)-lipid IV(A) => acyl carrier protein + KDO(2)-lipid IV(A) with laurate  (cytoplasm)
   Genes: HMPREF1565_RS06105
   MetaNetX MNXR37169

6. Endotoxin Synthesis (myristoyl transferase), EC 2.3.1.-
   KDO(2)-lipid IV(A) with laurate + Myristoyl-ACP (n-C14:0ACP) => acyl carrier protein + KDO(2)-lipid (A)  (cytoplasm)
   Genes: HMPREF1565_RS15065
   MetaNetX MNXR26675

7. heptosyltransferase I (LPS core synthesis), EC 2.4.1.-
   ADP-L-glycero-D-manno-heptose + KDO(2)-lipid (A) => ADP + H+ + heptosyl-kdo2-lipidA  (cytoplasm)
   Genes: HMPREF1565_RS02490
   MetaNetX MNXR2941

8. heptosyltransferase II (LPS core synthesis), EC 2.4.1.-
   ADP-L-glycero-D-manno-heptose + heptosyl-kdo2-lipidA => ADP + H+ + heptosyl-heptosyl-kdo2-lipidA  (cytoplasm)
   Genes: HMPREF1565_RS02485
   MetaNetX MNXR2942

9. LPS heptose kinase I (LPS core synthesis), EC 2.7.1.166
   ATP + heptosyl-heptosyl-kdo2-lipidA => ADP + H+ + phospho-heptosyl-heptosyl-kdo2-lipidA  (cytoplasm)
   Genes: HMPREF1565_RS02540
   MetaNetX MNXR69227

10. heptosyltransferase III (LPS core synthesis), EC 2.4.1.-
   ADP-L-glycero-D-manno-heptose + phospho-heptosyl-heptosyl-kdo2-lipidA => ADP + H+ + heptosyl-phospho-heptosyl-heptosyl-kdo2-lipidA  (cytoplasm)
   Genes: HMPREF1565_RS02550
   MetaNetX MNXR83108

11. LPS heptose kinase II (LPS core synthesis), EC 2.7.1.167
   ATP + heptosyl-phospho-heptosyl-heptosyl-kdo2-lipidA => ADP + H+ + phospho-heptosyl-phospho-heptosyl-heptosyl-kdo2-lipidA  (cytoplasm)
   MetaNetX MNXR69228

12. 3-deoxy-D-manno-octulosonic acid transferase III (LPS core biosynthesis), EC 2.4.99.12
   CMP-3-deoxy-D-manno-octulosonate + phospho-heptosyl-phospho-heptosyl-heptosyl-kdo2-lipidA => CMP + H+ + kdo-phospho-heptosyl-phospho-heptosyl-heptosyl-kdo2-lipidA  (cytoplasm)
   MetaNetX MNXR69478

13. rhamnosyltransferase I (LPS core biosynthesis), EC 2.4.1.-
   dTDP-L-rhamnose + kdo-phospho-heptosyl-phospho-heptosyl-heptosyl-kdo2-lipidA => dTDP + H+ + inner core oligosaccharide lipid A (E coli)  (cytoplasm)
   MetaNetX MNXR94267

14. glucosyltransferase I (LPS core synthesis), EC 2.4.1.-
   inner core oligosaccharide lipid A (E coli) + UDPglucose => glucosyl-inner core oligosaccharide lipid A + H+ + UDP  (cytoplasm)
   MetaNetX MNXR94192

15. galactosyltransferase I (LPS core synthesis), EC 2.4.1.-
   glucosyl-inner core oligosaccharide lipid A + UDPglucose => galactosyl-glucosyl-inner core oligosaccharide lipid A + H+ + UDP  (cytoplasm)
   MetaNetX MNXR69104

16. glucosyltransferase II (LPS core synthesis), EC 2.4.1.-
   galactosyl-glucosyl-inner core oligosaccharide lipid A + UDPglucose => glucosyl-galactosyl-glucosyl-inner core oligosaccharide lipid A + H+ + UDP  (cytoplasm)
   Genes: HMPREF1565_RS02535
   MetaNetX MNXR69158

17. glucosyltransferase III (LPS core synthesis), EC 2.4.1.-
   glucosyl-galactosyl-glucosyl-inner core oligosaccharide lipid A + UDPglucose => glucosyl-glucosyl-galactosyl-glucosyl-inner core oligosaccharide lipid A + H+ + UDP  (cytoplasm)
   Genes: HMPREF1565_RS02525
   MetaNetX MNXR69159

18. heptosyltransferase IV (LPS core synthesis), EC 2.4.1.56
   ADP-L-glycero-D-manno-heptose + glucosyl-glucosyl-galactosyl-glucosyl-inner core oligosaccharide lipid A => ADP + core oligosaccharide lipid A + H+  (cytoplasm)
   Genes: HMPREF1565_RS02520
   MetaNetX MNXR83109

19. 3-deoxy-D-manno-octulosonic acid transferase, EC 2.4.99.12
   CMP-3-deoxy-D-manno-octulosonate + 2,3,23-Tetrakis(beta-hydroxymyristoyl)-D-glucosaminyl-1,6-beta-D-glucosamine 1,4-bisphosphate => CMP + H+ + KDO-lipid IV(A)  (cytoplasm)
   Genes: HMPREF1565_RS02505
   MetaNetX MNXR3619

20. sedoheptulose 7-phosphate isomerase (reversible), EC 5.3.1.-
   Sedoheptulose 7-phosphate <=> D-Glycero-D-manno-heptose 7-phosphate  (cytoplasm)
   Genes: HMPREF1565_RS07965
   MetaNetX MNXR19002

21. D-glycero-D-manno-heptose 7-phosphate kinase, EC 2.7.1.167, 2.7.7.70
   ATP + D-Glycero-D-manno-heptose 7-phosphate => ADP + D-Glycero-D-manno-heptose 1,7-bisphosphate + H+  (cytoplasm)
   Genes: HMPREF1565_RS16150 or HMPREF1565_RS16150
   MetaNetX MNXR58824

22. D-glycero-D-manno-heptose 1,7-bisphosphate phosphatase, EC 3.1.3.82, 3.1.3.83
   D-Glycero-D-manno-heptose 1,7-bisphosphate + H2O => D-Glycero-D-manno-heptose 1-phosphate + phosphate  (cytoplasm)
   Genes: HMPREF1565_RS15690
   MetaNetX MNXR2786

23. D-glycero-D-manno-hepose 1-phosphate adenyltransferase, EC 2.7.1.167, 2.7.7.70
   ATP + D-Glycero-D-manno-heptose 1-phosphate + H+ => ADP-D-glycero-D-manno-heptose + Diphosphate  (cytoplasm)
   Genes: HMPREF1565_RS16150 or HMPREF1565_RS16150
   MetaNetX MNXR74523

24. ADP-D-glycero-D-manno-heptose epimerase, EC 5.1.3.20
   ADP-D-glycero-D-manno-heptose => ADP-L-glycero-D-manno-heptose  (cytoplasm)
   Genes: HMPREF1565_RS02480
   MetaNetX MNXR74422

25. dTDP-4-dehydrorhamnose reductase, reversible, EC 1.1.1.133
   dTDP-4-dehydro-6-deoxy-L-mannose(2-) + H+ + NADPH <=> dTDP-L-rhamnose + NADP+  (cytoplasm)
   MetaNetX MNXR69950

26. UDP-3-O-acetylglucosamine deacetylase, EC 3.5.1.108
   H2O + UDP-3-O-(3-hydroxytetradecanoyl)-N-acetylglucosamine => Acetate + UDP-3-O-(3-hydroxytetradecanoyl)-D-glucosamine  (cytoplasm)
   Genes: HMPREF1565_RS10720
   MetaNetX MNXR56025

27. UDP-3-O-(3-hydroxymyristoyl)glucosamine acyltransferase, EC 2.3.1.191
   (R)-3-Hydroxytetradecanoyl-[acyl-carrier protein] + UDP-3-O-(3-hydroxytetradecanoyl)-D-glucosamine => acyl carrier protein + H+ + UDP-2,3-bis(3-hydroxytetradecanoyl)glucosamine  (cytoplasm)
   Genes: HMPREF1565_RS15770
   MetaNetX MNXR38093

28. Lipid A disaccaride synthase, EC 2.4.1.182
   2,3-Bis(3-hydroxytetradecanoyl)-beta-D-glucosaminyl 1-phosphate + UDP-2,3-bis(3-hydroxytetradecanoyl)glucosamine => H+ + Lipid A Disaccharide + UDP  (cytoplasm)
   Genes: HMPREF1565_RS15755
   MetaNetX MNXR55674

29. Tetraacyldisaccharide 4kinase, EC 2.7.1.130
   ATP + Lipid A Disaccharide => ADP + H+ + 2,3,23-Tetrakis(beta-hydroxymyristoyl)-D-glucosaminyl-1,6-beta-D-glucosamine 1,4-bisphosphate  (cytoplasm)
   Genes: HMPREF1565_RS07250
   MetaNetX MNXR5010

30. UDP-sugar hydrolase, EC 3.6.1.45
   H2O + UDP-2,3-bis(3-hydroxytetradecanoyl)glucosamine => 2 H+ + 2,3-Bis(3-hydroxytetradecanoyl)-beta-D-glucosaminyl 1-phosphate + UMP  (cytoplasm)
   Genes: HMPREF1565_RS11290
   MetaNetX MNXR5314

Genes: HMPREF1565_RS02480, HMPREF1565_RS02505, HMPREF1565_RS06105, HMPREF1565_RS15065, HMPREF1565_RS02535, HMPREF1565_RS02525, HMPREF1565_RS16150, HMPREF1565_RS15690, HMPREF1565_RS02540, HMPREF1565_RS02490, HMPREF1565_RS02485, HMPREF1565_RS02550, HMPREF1565_RS02520, HMPREF1565_RS07265, HMPREF1565_RS16595, HMPREF1565_RS15285, HMPREF1565_RS15755, HMPREF1565_RS07965, HMPREF1565_RS07250, HMPREF1565_RS15770, HMPREF1565_RS10720, HMPREF1565_RS11290

Subsystem: Lipopolysaccharide biosynthesis